Citric acid cycle in Staphylococcus aureus subsp aureus IS 99
Subsystem of AGORA2 Staphylococcus aureus subsp aureus IS 99, a genome-scale metabolic model of Staphylococcus aureus subsp aureus IS 99, version 2.01. It holds 21 reactions and 21 genes.

1. aconitase (half-reaction A, Citrate hydro-lyase) (ACONTa), EC 4.2.1.3
   Citrate <-> cis-Aconitate + H2O  (cytosol)
   Genes: IS99_RS14560 and unknown gene

2. aconitase (half-reaction B, Isocitrate hydro-lyase) (ACONTb), EC 4.2.1.3
   cis-Aconitate + H2O <-> Isocitrate  (cytosol)
   Genes: IS99_RS14560 and unknown gene

3. isocitrate dehydrogenase NAD irreversible (ICDHxi)
   Isocitrate + NAD+ -> 2-Oxoglutarate + CO2 + NADH  (cytosol)

4. 2-oxoglutarate synthase (rev) (OOR2r), EC 1.2.7.3
   CO2 + Reduced ferredoxin + Succinyl-CoA <-> 2-Oxoglutarate + CoA + Oxidized ferredoxin + H+  (cytosol)
   Genes: IS99_RS17825 or IS99_RS17820

5. 2-oxoglutarate dehydrogenase (r0163c), EC 1.2.4.2
   2-Oxoglutarate + H+ + Thiamine diphosphate -> 3-Carboxy-1-hydroxypropyl-ThPP + CO2  (cytosol)
   Genes: 904780.3.2037_12.peg or 904780.3.2038_11.peg

6. 3-Carboxy-1-hydroxypropyl-ThPP:lipoamide (3CARLPDH), EC 1.2.4.2
   3-Carboxy-1-hydroxypropyl-ThPP + lipoamide <-> S-Succinyldihydrolipoamide + Thiamine diphosphate  (cytosol)
   Genes: 904780.3.2037_12.peg or 904780.3.2038_11.peg

7. Isocitrate Dehydrogenase (NADP) (ICDHy), EC 1.1.1.42
   Isocitrate + NADP+ -> 2-Oxoglutarate + CO2 + NADPH  (cytosol)
   Genes: 904780.3.2494_7.peg

8. Oxaloacetate synthase, reversible (OAASr), EC 2.3.3.1, 2.3.3.3, 4.1.3.7
   Citrate + CoA + H+ <-> Acetyl-CoA + H2O + Oxaloacetate  (cytosol)
   Genes: 904780.3.2495.peg

9. Malate Dehydrogenase (MDH), EC 1.1.1.299, 1.1.1.37
   L-malate + NAD+ <-> H+ + NADH + Oxaloacetate  (cytosol)
   Genes: 904780.3.543_38.peg

10. phosphoenolpyruvate carboxykinase (PPCK), EC 4.1.1.49
   ATP + Oxaloacetate -> ADP + CO2 + Phosphoenolpyruvate  (cytosol)
   Genes: 904780.3.732_20.peg

11. succinate dehyrdogenase (SUCD4), EC 1.3.99.1
   FADH2 + Ubiquinone-8 <-> FAD + Ubiquinol-8  (cytosol)
   Genes: (IS99_RS13220 and IS99_RS13225) or IS99_RS13230

12. fumarate reductase (FRD7), EC 1.3.99.1
   Fumarate + Ubiquinol-8 -> Ubiquinone-8 + Succinate  (cytosol)

13. succinate dehydrogenase (SUCD1), EC 1.3.5.2
   FAD + Succinate <-> FADH2 + Fumarate  (cytosol)
   Genes: IS99_RS13225 and IS99_RS13230 and IS99_RS13220

14. Fumarase (FUM), EC 4.2.1.2
   Fumarate + H2O <-> L-malate  (cytosol)
   Genes: 904780.3.2816_36.peg

15. (S)-Malate:FAD oxidoreductase, irreversible (MALFADOi)
   FAD + L-malate -> FADH2 + Oxaloacetate  (cytosol)
   Genes: IS99_RS12375 or IS99_RS14150

16. Malate dehydrogenase (ubiquinone 8 as acceptor) (MDH2), EC 1.1.5.4
   L-malate + Ubiquinone-8 -> Oxaloacetate + Ubiquinol-8  (cytosol)
   Genes: 904780.3.1572_40.peg

17. Malate dehydrogenase (menaquinone 8 as acceptor) (MDH3), EC 1.1.5.4
   L-malate + Menaquinone 8 -> Menaquinol 8 + Oxaloacetate  (cytosol)
   Genes: 904780.3.1572_40.peg

18. succinate dehydrogenase (irreversible) (SUCDi), EC 1.3.5.2
   Ubiquinone-8 + Succinate -> Fumarate + Ubiquinol-8  (cytosol)
   Genes: 904780.3.1729_28.peg or 904780.3.1730_27.peg or 904780.3.1731_32.peg

19. succinate dehydrogenase (irreversible) (menaquinone8) (SUCDimq)
   Menaquinone 8 + Succinate -> Fumarate + Menaquinol 8  (cytosol)
   Genes: 904780.3.1729_28.peg or 904780.3.1730_27.peg or 904780.3.1731_32.peg

20. succinyl-CoA synthetase (ADP-forming) (SUCOAS), EC 6.2.1.5
   ATP + CoA + Succinate <-> ADP + phosphate + Succinyl-CoA  (cytosol)
   Genes: 904780.3.2649_20.peg or 904780.3.2650_21.peg

21. succinyl-CoA:enzyme N6-(dihydrolipoyl)lysine S-succinyltransferase, irreversible (r0556ci)
   dihydrolipoamide + Succinyl-CoA -> S-Succinyldihydrolipoamide + CoA  (cytosol)
   Genes: 904780.3.2037_12.peg or 904780.3.2038_11.peg